Serratia_liquefaciens_S45_bc45_testmultiplegenomes (TheMEMOLab/SalmonMicrobialGenomeAtlas_SMGA): enterobacterial common antigen biosynthesis
Organism: Serratia liquefaciens
4 reactions and 6 genes.
The model file names no subsystems; reactions are grouped by the subsystem or pathway that their identifiers have in BiGG, VMH, KEGG or MetaCyc, so a group may be only a fragment of its pathway.

1. dTDP 4 amino 4 6 dideoxy D galactose 2 oxoglutarate aminotransferase, EC 2.6.1.-, 2.6.1.33, 2.6.1.59
   2-Oxoglutarate + DTDP-4-amino-4,6-dideoxy-D-galactose ⇌ L-Glutamate + DTDP-4-dehydro-6-deoxy-D-glucose  (cytosol)
   Genes: Serratia_liquefaciens_S45_bc45__testmultiplegenomes.RAST.CDS.1753

2. UDP N acetyl D glucosamine undecaprenyl phosphate N acetyl D glucosamine phosphotransferase, EC 2.7.8.33
   UDP-N-acetyl-D-glucosamine + Undecaprenyl phosphate ⇌ UMP + Undecaprenyl diphospho N-acetyl-glucosamine  (cytosol)
   Genes: Serratia_liquefaciens_S45_bc45__testmultiplegenomes.RAST.CDS.177 or Serratia_liquefaciens_S45_bc45__testmultiplegenomes.RAST.CDS.1760 or Serratia_liquefaciens_S45_bc45__testmultiplegenomes.RAST.CDS.4104

3. TDPFUCACTRANS RXNc, EC 2.3.1.-, 2.3.1.210
   Acetyl-CoA + DTDP-4-amino-4,6-dideoxy-D-galactose → H+ + CoA + DTDP-4-acetamido-4,6-dideoxy-D-galactose  (cytosol)
   Genes: Serratia_liquefaciens_S45_bc45__testmultiplegenomes.RAST.CDS.1754

4. FUC4NACTRANS RXNc, EC 2.4.1.-, 2.4.1.325
   Undecaprenyl-diphospho-N-acetylglucosamine-N-acetylmannosaminuronate + DTDP-4-acetamido-4,6-dideoxy-D-galactose ⇌ DTDP + Undecaprenyl-diphospho N-acetylglucosamine-N-acetylmannosaminuronate-N-acetamido-4,6-dideoxy-D-galactose  (cytosol)
   Genes: Serratia_liquefaciens_S45_bc45__testmultiplegenomes.RAST.CDS.1751